Glycerophospholipid metabolism in an organism or community that the file does not name
Subsystem of JX_bin_15_pep (JianfengLiu1/Biohydrogen_GEMs_iMeta), a genome-scale metabolic model of an organism or community that the file does not name. It holds 19 reactions and 5 genes.
The model file names no subsystems; reactions are grouped by the subsystem or pathway that their identifiers have in BiGG, VMH, KEGG or MetaCyc, so a group may be only a fragment of its pathway.

reaction | equation | compartment | EC | gene rule | PMID
2-acyl-glycerophospho-glycerol acyltransferase (n-C16:0) | 2-Acyl-sn-glycero-3-phosphoglycerol (n-C16:0) + ATP + Hexadecanoate (n-C16:0) → AMP + Phosphatidylglycerol (dihexadecanoyl, n-C16:0) + Diphosphate | cytosol | - | - | -
Cardiolipin synthase (n-C16:0) | 2 Phosphatidylglycerol (dihexadecanoyl, n-C16:0) ⇌ Cardiolipin (tetrahexadecanoyl, n-C16:0) + Glycerol | cytosol | - | JX_bin_15_GM001052 | -
CLS | CDP-1,2-dihexadecanoylglycerol + Phosphatidylglycerol (dihexadecanoyl, n-C16:0) ⇌ Cardiolipin (tetrahexadecanoyl, n-C16:0) + CMP + H+ | cytosol | - | - | -
Glycerol 3 phosphate dehydrogenase  NAD | Dihydroxyacetone phosphate + H+ + NADH ⇌ Glycerol 3-phosphate + NAD+ | cytosol | 1.1.1.8, 1.1.1.94 | JX_bin_15_GM000681 | -
Glycerol-3-phosphate acyltransferase (C12:0) | Dodecanoyl-ACP (n-C12:0ACP) + Glycerol 3-phosphate → 1-dodecanoyl-sn-glycerol 3-phosphate + Acyl carrier protein | cytosol | 2.3.1.15 | JX_bin_15_GM000687 | -
1-tetradecanoyl-sn-glycerol 3-phosphate O-acyltransferase (n-C12:0) | 1-dodecanoyl-sn-glycerol 3-phosphate + Dodecanoyl-ACP (n-C12:0ACP) → Acyl carrier protein + 1,2-didodecanoyl-sn-glycerol 3-phosphate | cytosol | 2.3.1.51 | JX_bin_15_GM000168 | -
CDP-diacylglycerol synthetase (n-C12:0) | CTP + H+ + 1,2-didodecanoyl-sn-glycerol 3-phosphate → CDP-1,2-didodecanoylglycerol + Diphosphate | cytosol | 2.7.7.41 | JX_bin_15_GM000975 | -
Phosphatidylglycerol synthase (n-C12:0) | CDP-1,2-didodecanoylglycerol + Glycerol 3-phosphate → CMP + H+ + Phosphatidylglycerophosphate (didodecanoyl, n-C12:0) | cytosol | 2.7.8.5 | - | -
Phosphatidylglycerol synthase (n-C16:0) | CDP-1,2-dihexadecanoylglycerol + Glycerol 3-phosphate → CMP + H+ + Phosphatidylglycerophosphate (dihexadecanoyl, n-C16:0) | cytosol | 2.7.8.5 | - | -
Lysophospholipase L2 (2-acylglycerophosphoglycerol, n-C12:0) | 2-Acyl-sn-glycero-3-phosphoglycerol (n-C12:0) + H2O → Dodecanoate (n-C12:0) + Glycerophosphoglycerol + H+ | cytosol | - | - | -
2-acyl-glycerophospho-glycerol acyltransferase (n-C12:0) | 2-Acyl-sn-glycero-3-phosphoglycerol (n-C12:0) + ATP + Dodecanoate (n-C12:0) → AMP + Phosphatidylglycerol (didodecanoyl, n-C12:0) + Diphosphate | cytosol | - | - | -
Glycerophosphodiester phosphodiesterase (Glycerophosphoglycerol) | Glycerophosphoglycerol + H2O → Glycerol 3-phosphate + Glycerol + H+ | cytosol | 3.1.4.46 | - | -
Phosphatidylglycerol phosphate phosphatase (periplasm, n-C14:0) | H2O + Phosphatidylglycerophosphate (didodecanoyl, n-C12:0) → Phosphatidylglycerol (didodecanoyl, n-C12:0) + Phosphate | periplasm | 3.1.3.27 | - | -
Phospholipase A1 (phosphatidylglycerol, n-C12:0) (periplasm) | H2O + Phosphatidylglycerol (didodecanoyl, n-C12:0) → 2-Acyl-sn-glycero-3-phosphoglycerol (n-C12:0) + Dodecanoate (n-C12:0) + H+ | periplasm | - | - | -
Phosphatidylglycerol phosphate phosphatase (periplasm, n-C16:0) | H2O + Phosphatidylglycerophosphate (dihexadecanoyl, n-C16:0) → Phosphatidylglycerol (dihexadecanoyl, n-C16:0) + Phosphate | periplasm | 3.1.3.27 | - | -
Phospholipase A1 (phosphatidylglycerol, n-C16:0) (periplasm) | H2O + Phosphatidylglycerol (dihexadecanoyl, n-C16:0) → 2-Acyl-sn-glycero-3-phosphoglycerol (n-C16:0) + H+ + Hexadecanoate (n-C16:0) | periplasm | - | - | -
Sulfite reductase | 5 H+ + 3 NADH + Sulfite → 3 H2O + Hydrogen sulfide + 3 NAD+ | cytosol | - | - | -
CDP-Diacylglycerol pyrophostatase (n-C16:0) | CDP-1,2-dihexadecanoylglycerol + H2O → CMP + 2 H+ + 1,2-dihexadecanoyl-sn-glycerol 3-phosphate | cytosol | 3.6.1.26 | - | -
CDP-diacylglycerol synthetase (n-C16:0) | CTP + H+ + 1,2-dihexadecanoyl-sn-glycerol 3-phosphate → CDP-1,2-dihexadecanoylglycerol + Diphosphate | cytosol | 2.7.7.41 | JX_bin_15_GM000975 | -

Genes: JX_bin_15_GM000168, JX_bin_15_GM001052, JX_bin_15_GM000975, JX_bin_15_GM000687, JX_bin_15_GM000681